SRR9222313.asm1 (Gibbons-Lab/2021_microbiome_course_data), a genome-scale metabolic model of an organism or community that the file does not name: subsystems with one or two reactions
The model file names no subsystems; reactions are grouped by the subsystem or pathway that their identifiers have in BiGG, VMH, KEGG or MetaCyc, so a group may be only a fragment of its pathway.

1. 2-dehydropantoate formaldehyde-lyase (3-methyl-2-oxobutanoate-forming), EC 2.1.2.11, 4.1.2.12
   2-Dehydropantoate <=> 3-Methyl-2-oxobutanoate + Formaldehyde  (cytosol)
2. PNCDC_1
   H+ + N-Pantothenoylcysteine <=> CO2 + Pantetheine  (cytosol)
Subsystem: Pantothenate and CoA biosynthesis

1. 4-Aminobutyraldehyde:NAD+ oxidoreductase, EC 1.2.1.3
   4-Aminobutanal + H2O + NADP+ <=> 4-Aminobutanoate + 2 H+ + NADPH  (cytosol)
   Genes: k141_30_75
Subsystem: Urea cycle and metabolism of amino groups

1. L-aminoadipate-semialdehyde dehydrogenase (NADH), EC 1.2.1.31
   L 2 Aminoadipate 6 semialdehyde + H2O + NAD+ => L 2 Aminoadipate + 2 H+ + NADH  (cytosol)
2. 2 aminoadipate transaminase, EC 2.6.1.39
   2 Oxoadipate + L-Glutamate <=> L 2 Aminoadipate + 2-Oxoglutarate  (cytosol)
   Genes: k141_13_255 or k141_17_148 or k141_8_5
Subsystem: Lysine metabolism

1. Phosphoacetylglucosamine mutase, EC 5.4.2.3
   N-Acetyl-D-glucosamine 6-phosphate <=> N-Acetyl-D-glucosamine 1-phosphate  (cytosol)
   Genes: k141_30_89
Subsystem: Aminosugars metabolism

1. Acid phosphatase (FMN), EC 3.1.3.102, 3.1.3.2
   FMN C17H19N4O9P + H2O => Phosphate + Riboflavin C17H20N4O6  (cytosol)
   Genes: k141_16_24 or k141_41_121 or k141_6_49
Subsystem: Riboflavin metabolism

1. Acetyl-CoA synthase (propionate), EC 6.2.1.17
   ATP + CoA + Propionate (n-C3:0) => AMP + Propanoyl-CoA + Diphosphate  (cytosol)
Subsystem: Propanoate metabolism

1. O3-Acetyl-L-serine acetate-lyase (adding hydrogen sulfide), cytosol, EC 2.5.1.47
   O-Acetyl-L-serine + Selenide => Acetate + Selenocysteine  (cytosol)
   Genes: k141_40_202
2. Selenocysteine lyase (nadph)
   NADPH + Selenocysteine => L-Alanine + NADP+ + Selenide  (cytosol)
   Genes: k141_40_30
Subsystem: Selenoamino acid metabolism

1. Acetoin dehydrogenase
   R Acetoin + CoA + NAD+ => Acetaldehyde + Acetyl-CoA + H+ + NADH  (cytosol)
   Genes: (k141_13_21 and k141_13_22) or (k141_13_20 and k141_13_21 and k141_13_22 and k141_16_3)
Subsystem: Alternate Carbon, Butanediol Metabolism

1. Acylphosphatase (2), EC 3.6.1.7
   Acetyl phosphate + H2O => Acetate + H+ + Phosphate  (cytosol)
   Genes: k141_40_104
Subsystem: Pyruvate Met

1. MNXR85327, EC 3.5.1.90
   Adenosyl cobinamide + H2O <=> Adenosyl-cobyric acid + 1-Aminopropan-2-ol  (cytosol)
   Genes: k141_30_108
Subsystem: Vitamins & Cofactor Biosynthesis

1. 4 amino 5 hydroxymethyl 2 methylpyrimidine synthetase
   5-amino-1-(5-phospho-D-ribosyl)imidazole + H2O => 4-Amino-5-hydroxymethyl-2-methylpyrimidine + Glycolaldehyde + 0.5 O2 + Phosphate  (cytosol)
   Genes: k141_25_31
2. Heme B synthesis reaction, EC 4.99.1.1
   Fe2+ + Protoporphyrin => 2 H+ + Protoheme  (cytosol)
   Genes: k141_25_161
Subsystem: Coenzymes and prosthetic groups

1. O-aceytlhomoserine thiol lyase
   O Acetyl L homoserine + Hydrogen sulfide => Acetate + L-Homocysteine + H+  (cytosol)
   Genes: k141_25_192
Subsystem: Amino acid metabolism: Cysteine and Methionine metabolism

1. Phosphoribosylaminoimidazole carboxylase, EC 4.1.1.21
   5-amino-1-(5-phospho-D-ribosyl)imidazole + CO2 <=> 5-amino-1-(5-phospho-D-ribosyl)imidazole-4-carboxylate + H+  (cytosol)
   Genes: k141_8_17 or k141_8_18 or (k141_8_17 and k141_8_18)
Subsystem: IMP Biosynthesis

1. S-adenosylmethione:2-demthylmenaquinone methyltransferase (menaquinone 8)
   2-Demethylmenaquinone 8 + S-Adenosyl-L-methionine + H+ => S-Adenosyl-L-homocysteine + Menaquinol 8  (cytosol)
Subsystem: Ubiquinone Biosynthesis

1. Adenosine 5'-phosphosulfate reductase;, EC 1.8.4.10
   Adenosine 5'-phosphosulfate + Reduced thioredoxin => AMP + 2 H+ + Sulfite + Oxidized thioredoxin  (cytosol)
   Genes: k141_17_316 or k141_31_24
Subsystem: Sulfur metabolism

1. Arabinose reductase, EC 1.1.1.2, 1.1.1.21
   L-Arabinose + H+ + NADPH => L Arabinitol + NADP+  (cytosol)
   Genes: k141_18_101
Subsystem: Pentose and glucuronate interconversions

1. Choline dehydrogenase, EC 1.1.1.1
   Choline + NAD+ => Betaine aldehyde + H+ + NADH  (cytosol)
   Genes: k141_41_81
Subsystem: Other Amino Acid Metabolism

1. Choline dehydrogenase  FAD dependent, EC 1.1.99.1
   Choline + FAD => Betaine aldehyde + FADH2  (cytosol)
   Genes: k141_18_119
Subsystem: Other function

1. Menaquinol oxidase  71 protons
   2 H+ [cytosol] + Menaquinol 7 [cytosol] + 0.5 O2 [cytosol] => H2O [cytosol] + 2 H+ [extracellular space] + Menaquinone 7 [cytosol]
   Genes: k141_17_241
2. FMN reductase  NADPH dependent
   FMN C17H19N4O9P + H+ + NADPH => Flavin mononucleotide reduced C17H21N4O9P + NADP+  (cytosol)
   Genes: k141_38_14
Subsystem: Membrane bioenergetics

1. D Amino acid dehydrogenase  D met
   FAD + H2O + D-Methionine => 2-keto-4-methylthiobutyrate + FADH2 + Ammonium  (cytosol)
Subsystem: Alternate Carbon and Nitrogen source, D Amino acids Metabolism

1. Dihydoorotic acid dehydrogenase, EC 1.3.1.14
   NADH + Orotate + H+ => (S)-Dihydroorotate + NAD+  (cytosol)
Subsystem: Pyrimidine Biosynthesis

1. DHR_1
   N-Carbamoyl-L-aspartate + H+ <=> (S)-Dihydroorotate + H2O  (cytosol)
Subsystem: Pyrimidine metabolism (De novo)

1. Dihydrouracil dehydrogenase (NADP), EC 1.3.1.2
   5,6-dihydrouracil + NADP+ <=> H+ + NADPH + Uracil  (cytosol)
   Genes: k141_25_181
2. B-ureidopropionase, EC 3.5.1.6
   N-Carbamoyl-beta-alanine + H2O + 2 H+ => Beta-Alanine + CO2 + Ammonium  (cytosol)
Subsystem: Pyrimidine catabolism

1. Enolase-phosphatase E1, EC 3.1.3.77
   2,3-diketo-5-methylthio-1-phosphopentane + H2O => 1,2-Dihydroxy-5-(methylthio)pent-1-en-3-one + Phosphate  (cytosol)
Subsystem: Methionine Salvage

1. FmnRD dependent monooxygenase  methanesulfonate
   Flavin mononucleotide reduced C17H21N4O9P + Methanesulfonate + O2 => Formaldehyde + FMN C17H19N4O9P + H2O + H+ + Sulfite  (cytosol)
2. Sulfite reductase  NADPH2, EC 1.8.1.2
   3 H2O + Hydrogen sulfide + 3 NADP+ <=> 5 H+ + 3 NADPH + Sulfite  (cytosol)
Subsystem: Phosphate and sulfur

1. Farnesyltranstransferase, EC 2.5.1.29
   Farnesyl diphosphate + Isopentenyl diphosphate => Geranylgeranyl diphosphate + Diphosphate  (cytosol)
   Genes: k141_30_141 or k141_40_58
2. Hydroxymethylglutaryl CoA synthase, EC 2.3.3.10
   Acetoacetyl-CoA + Acetyl-CoA + H2O => CoA + H+ + Hydroxymethylglutaryl CoA  (cytosol)
   Genes: k141_13_142
Subsystem: Cholesterol metabolism

1. GDOCBIK
   Adenosyl cobinamide + GTP <=> Adenosyl cobinamide phosphate + GDP + H+  (cytosol)
Subsystem: Vitamin B12 and protoheme metabolism

1. Glyoxalate carboligase, EC 4.1.1.47
   2 Glyoxylate + H+ => 2-Hydroxy-3-oxopropanoate + CO2  (cytosol)
   Genes: k141_25_141 or k141_25_166
2. Glycerate kinase, EC 2.7.1.31
   ATP + (R)-Glycerate => 3-Phospho-D-glycerate + ADP + H+  (cytosol)
   Genes: k141_13_89
Subsystem: Glyoxylate Metabolism

1. Gylcine dehydrogenase (deamidating)
   Glyoxylate + H+ + NADH + Ammonium => Glycine + H2O + NAD+  (cytosol)
   Genes: k141_13_167
Subsystem: Photorespiration/Glyoxylate Degredation

1. Glutathione peroxidase, EC 1.11.1.9
   2 Reduced glutathione + Hydrogen peroxide => Oxidized glutathione + 2 H2O  (extracellular space)
   Genes: k141_18_79
2. Glutathione peridoxase, EC 1.11.1.9
   2 Reduced glutathione + Hydrogen peroxide => Oxidized glutathione + 2 H2O  (cytosol)
   Genes: k141_18_79 or k141_31_48
Subsystem: Glutathione metabolism

1. 3-hydroxyadipyl-CoA dehydrogenase
   (3S)-3-Hydroxyadipyl-CoA => Hydrogen + 3-Oxoadipyl-CoA  (cytosol)
   Genes: k141_5_9
Subsystem: Phenylacetyl-CoA pathway

1. 3-Mercaptopyruvate:Cyanide Sulfurtransferase
   Mercaptopyruvate + Sulfite => Pyruvate + Thiosulfate  (cytosol)
Subsystem: Sulfite metabolism

1. Isocitrate dehydrogenase (NAD), EC 1.1.1.286, 1.1.1.41
   Isocitrate + NAD+ <=> 2-Oxoglutarate + CO2 + NADH  (cytosol)
   Genes: k141_30_72
Subsystem: Citrate cycle (TCA cycle)

1. Branched-chain-amino-acid transaminase
   (S)-3-Methyl-2-oxopentanoate + L-Glutamate <=> 2-Oxoglutarate + L-Isoleucine  (cytosol)
   Genes: k141_13_127
Subsystem: Stickland Reaction

1. Indole transport out via proton antiport  cytosolexternal
   H+ [periplasm] + Indole [cytosol] => H+ [cytosol] + Indole [extracellular space]
   Genes: k141_18_92
2. Phenylethanol extrusiont via ABC system
   ATP [cytosol] + H2O [cytosol] + Phenylethyl alcohol [cytosol] => ADP [cytosol] + H+ [cytosol] + Phenylethyl alcohol [extracellular space] + Phosphate [cytosol]
   Genes: k141_40_80
Subsystem: Transport, solvent extrusion

1. B-ketoacyl synthetase (n-C14:0), EC 2.3.1.41
   Acetyl-CoA + 17 H+ + 6 Malonyl CoA + 12 NADPH => 6 CO2 + 7 CoA + 5 H2O + 12 NADP+ + Tetradecanoate (n-C14:0)  (cytosol)
   Genes: (k141_5_11 and k141_5_14 and k141_5_15 and k141_5_16) or (k141_5_11 and k141_5_14 and k141_5_15 and k141_5_16 and k141_5_18)
Subsystem: Lipids

1. B-ketoacyl synthetase (palmitate, n-C16:0), EC 2.3.1.41, 2.3.1.85
   Acetyl-CoA + 20 H+ + 7 Malonyl CoA + 14 NADPH => 7 CO2 + 8 CoA + 6 H2O + Hexadecanoate (n-C16:0) + 14 NADP+  (cytosol)
   Genes: (k141_5_11 and k141_5_16) or (k141_5_14 and k141_5_15 and k141_5_16) or (k141_5_11 and k141_5_14 and k141_5_15 and k141_5_16 and k141_5_18)
Subsystem: Fatty acid elongation

1. R00457
   2-Oxoglutarate + L-Lysine <=> L 2 Aminoadipate 6 semialdehyde + L-Glutamate  (cytosol)
Subsystem: L-alpha-aminoadipic acid (L-AAA) biosynthesis

1. MCBTS3
   ATP + (R)-3-Hydroxybutanoate + 2 L-Lysine + 2 NADP+ + 3.5 O2 + Octanoyl-CoA (n-C8:0CoA) + Salicylate + L-Serine => ADP + Carboxymycobactin T (R=8 carbon, final carbon is carboxyl group) + CO2 + CoA + 5 H2O + 2 H+ + 2 NADPH + Phosphate  (cytosol)
   Genes: k141_25_44
Subsystem: Membrane Metabolism

1. 2C-methyl-D-erythritol 2,4 cyclodiphosphate dehydratase
   2-C-methyl-D-erythritol 2,4-cyclodiphosphate + NADPH => 1-hydroxy-2-methyl-2-(E)-butenyl 4-diphosphate + H2O + NADP+  (cytosol)
Subsystem: Terpenoid backbone biosynthesis

1. 5, 10 methylenetetrahydrofolate reductase NADPH, EC 1.5.1.20
   2 H+ + 5,10-Methylenetetrahydrofolate + NADPH => 5-Methyltetrahydrofolate + NADP+  (cytosol)
   Genes: k141_13_135 or k141_25_61
Subsystem: Cofactor biosynthesis: Folate biosynthesis

1. NAPRTase (rev), EC 2.4.2.11
   H+ + Nicotinate + 5-Phospho-alpha-D-ribose 1-diphosphate <=> Nicotinate D-ribonucleotide + Diphosphate  (cytosol)
   Genes: k141_40_87
2. L-aspartate oxidase, EC 1.4.1.21
   L-Aspartate + NAD+ => 2 H+ + Iminoaspartate + NADH  (cytosol)
Subsystem: Nicotinate and nicotinamide metabolism

1. Ammomnium proton dissociation
   H+ + Ammonia <=> Ammonium  (cytosol)
   Genes: none (spontaneous)
Subsystem: Other

1. Nucleoside-triphosphatase (ATP), EC 3.6.1.15, 3.6.1.3, 3.6.1.5, 3.6.1.8, 3.6.3.1, 3.6.3.10, 3.6.3.11, 3.6.3.12, 3.6.3.14, 3.6.3.15, 3.6.3.16, 3.6.3.17, 3.6.3.18, 3.6.3.19, 3.6.3.2, 3.6.3.20, 3.6.3.21, 3.6.3.22, 3.6.3.23, 3.6.3.24, 3.6.3.25, 3.6.3.26, 3.6.3.27, 3.6.3.28, 3.6.3.29, 3.6.3.3, 3.6.3.30, 3.6.3.31, 3.6.3.32, 3.6.3.33, 3.6.3.34, 3.6.3.35, 3.6.3.36, 3.6.3.37, 3.6.3.38, 3.6.3.39, 3.6.3.4, 3.6.3.40, 3.6.3.41, 3.6.3.42, 3.6.3.43, 3.6.3.44, 3.6.3.46, 3.6.3.47, 3.6.3.48, 3.6.3.49, 3.6.3.5, 3.6.3.50, 3.6.3.51, 3.6.3.52, 3.6.3.53, 3.6.3.54, 3.6.3.6, 3.6.3.7, 3.6.3.8, 3.6.3.9, 3.6.4.1, 3.6.4.10, 3.6.4.11, 3.6.4.12, 3.6.4.13, 3.6.4.2, 3.6.4.3, 3.6.4.4, 3.6.4.5, 3.6.4.6, 3.6.4.7, 3.6.4.8, 3.6.4.9
   ATP + H2O => ADP + H+ + Phosphate  (cytosol)
   Genes: k141_17_311 or k141_31_6
2. ATP maintenance requirement, EC 3.6.1.15, 3.6.1.3, 3.6.1.5
   ATP + H2O => ADP + H+ + Phosphate  (cytosol)
Subsystem: Biomass and maintenance functions

1. Ornithine transport via ABC system, EC 3.6.3.21
   ATP [cytosol] + H2O [cytosol] + Ornithine [extracellular space] => ADP [cytosol] + H+ [cytosol] + Ornithine [cytosol] + Phosphate [cytosol]
   Genes: k141_17_72
Subsystem: ORN transport

1. P52O
   2-Oxoglutarate + Pyridoxamine 5'-phosphate => D-Glutamate + Pyridoxal 5'-phosphate  (cytosol)
Subsystem: Vitamin B6 metabolism

1. Pyruvate carboxylase, EC 6.4.1.1
   ATP + Bicarbonate + Pyruvate => ADP + H+ + Oxaloacetate + Phosphate  (cytosol)
   Genes: k141_5_17 or k141_5_19
2. Pyruvate dehydrogenase (dihydrolipoamide dehydrogenase) reversible, EC 1.8.1.4
   Dihydrolipoamide + NAD+ => H+ + Lipoamide + NADH  (cytosol)
   Genes: k141_13_164 or k141_13_23 or k141_16_3
Subsystem: TCA cycle

1. Pyruvate dehydrogenase (lipoamide), EC 1.2.4.1
   H+ + Lipoamide + Pyruvate => S-Acetyldihydrolipoamide + CO2  (cytosol)
   Genes: k141_13_20 or k141_16_5 or (k141_13_20 and k141_16_3)
2. Pyruvate dehydrogenase (dihydrolipoamide) reversible, EC 2.3.1.12, 2.3.1.168
   S-Acetyldihydrolipoamide + CoA <=> Acetyl-CoA + Dihydrolipoamide  (cytosol)
   Genes: k141_13_20
Subsystem: Gluconeogenesis

1. Phenethylamine pqq  oxidoreductase  deaminating
   H2O + Phenethylamine + Pyrroloquinoline-quinone => Ammonium + Phenylacetaldehyde + Reduced pyrroloquinoline-quinone  (periplasm)
Subsystem: Aromatic Compounds Degradation, Phenylacetyl CoA Catabolom

1. Phosphoenolpyruvate carboxylase
   Bicarbonate + Phosphoenolpyruvate => Oxaloacetate + Phosphate  (cytosol)
   Genes: k141_30_45
Subsystem: Pyruvate metabolism/TCA Reactions

1. 4'-Phosphopantothenate:L-cysteine ligase, EC 6.3.2.5
   D-4'-Phosphopantothenate + ATP + L-Cysteine => N-((R)-4-Phosphopantothenoyl)-L-cysteine + AMP + H+ + Diphosphate  (cytosol)
   Genes: k141_25_64
Subsystem: CoA Biosynthesis

1. Pseudouridylate synthase
   Alpha-D-Ribose 5-phosphate + Uracil => H2O + Pseudouridine 5 phosphate  (cytosol)
   Genes: k141_13_193 or k141_6_60
Subsystem: Translation

1. Raffinose hydrolyzing enzyme, EC 3.2.1.26
   H2O + Raffinose => D-Fructose + Melibiose  (cytosol)
   Genes: k141_17_256 or k141_18_11
Subsystem: Raffinose Metabolism

1. Raffinose hydrolase, EC 3.2.1.26
   H2O + Raffinose => D-Fructose + Melibiose  (periplasm)
   Genes: k141_18_11
Subsystem: Alternate Carbon source

1. Superoxide dismutase, EC 1.15.1.1
   2 H+ + 2 Superoxide anion => Hydrogen peroxide + O2  (cytosol)
   Genes: k141_30_47
Subsystem: ROS Detoxification

1. Succinyl-coA reductase (NADPH), EC 1.2.1.76
   H+ + NADPH + Succinyl-CoA <=> CoA + NADP+ + Succinic semialdehyde  (cytosol)
   Genes: k141_30_75 or k141_41_81
Subsystem: Oxidoreduction of electron transfer metabolites

1. Thiamin phosphatase, EC 3.1.3.2
   H2O + Thiamin monophosphate => Phosphate + Thiamin  (cytosol)
2. Thiamine diphosphokinase, EC 2.7.6.2
   ATP + Thiamin => AMP + H+ + Thiamine diphosphate  (cytosol)
   Genes: k141_17_309
Subsystem: Thiamine metabolism

1. Tryptophan transaminase, EC 2.6.1.27
   2-Oxoglutarate + L-Tryptophan <=> L-Glutamate + Indolepyruvate  (cytosol)
   Genes: k141_25_82 or k141_8_5
Subsystem: Tryptophan metabolism

1. UDP-N-acetyl-D-glucosamine 2-epimerase (Hydrolysis), EC 3.2.1.183, 5.1.3.14, 5.1.3.7
   H2O + UDP-N-acetyl-D-glucosamine <=> N-Acetyl-D-mannosamine + H+ + UDP  (cytosol)
   Genes: k141_17_97 or k141_30_53
2. UDP-N-acetylglucosamine 4-epimerase, EC 5.1.3.2, 5.1.3.7
   UDP-N-acetyl-D-glucosamine <=> UDP-N-acetyl-D-galactosamine  (cytosol)
   Genes: k141_3_6
Subsystem: Aminosugar metabolism

1. UAGHD
   H+ + NADH + UDP-N-acetyl-3-O-(1-carboxyvinyl)-D-glucosamine => NAD+ + UDP-N-acetylmuramate  (cytosol)
   Genes: k141_17_23
Subsystem: Amino sugar and nucleotide sugar metabolism

1. UDP-N-acetylglucosamine-N-acetylmuramyl-(pentapeptide)pyrophosphoryl-undecaprenol N-acetylglucosamine transferase, EC 2.4.1.227
   Undecaprenyl-diphospho-N-acetylmuramoyl-L-alanyl-gamma-D-glutamyl-L-lysyl-D-alanyl-D-alanine + UDP-N-acetyl-D-glucosamine => H+ + Undecaprenyl-diphospho-N-acetylmuramoyl-(N-acetylglucosamine)-L-alanyl-gamma-D-glutamyl-L-lysyl-D-alanyl-D-alanine + UDP  (cytosol)
Subsystem: Peptidoglycan Metabolism

1. Urease, EC 3.5.1.5
   H2O + 2 H+ + Urea => CO2 + 2 Ammonium  (cytosol)
   Genes: (k141_40_130 and k141_40_131 and k141_40_132) or (k141_40_131 and k141_40_132 and k141_40_135) or (k141_40_130 and k141_40_131 and k141_40_132 and k141_40_135) or (k141_40_133 and k141_40_134 and k141_40_135 and k141_40_136)
Subsystem: UREA CYCLE

1. Cation Diffusion Facilitator (Cdf) Tcdb:2.A.4.2.3
   Zinc [extracellular space] => Zinc [cytosol]
   Genes: k141_16_12 or k141_17_270
Subsystem: Channel-type facilitator